Sphingolipid metabolism in Laribacter hongkongensis DSM 14985
Subsystem of 1122157.5 (emmamglass/ProbioticsAndWomensHealth), a genome-scale metabolic model of Laribacter hongkongensis DSM 14985. It holds 3 reactions and 4 genes.
The model file names no subsystems; reactions are grouped by the subsystem or pathway that their identifiers have in BiGG, VMH, KEGG or MetaCyc, so a group may be only a fragment of its pathway.
The model names genes by KEGG entries, such as spw:SPCG_1785. These are probably homologs, not this organism's own genes.

1. Sulfatide sulfohydrolase, EC 3.1.6.1, 3.1.6.8
   Sulfatide + H2O <=> Sulfate + Cerebroside + H+  (cytosol)
   Genes: spw:SPCG_1785 or pcay:FRD00_07775

2. D-Glucosyl-N-acylsphingosine glucohydrolase, EC 3.2.1.45
   Glucocerebroside + H2O <=> Ceramide + ALPHA-D-GLUCOSE  (cytosol)
   Genes: cai:Caci_4906

3. Sphinganine Nadp 3 Oxidoreductase, EC 1.1.1.102
   Sphinganine + NADP <=> 3-Dehydrosphinganine + NADPH + H+  (cytosol)
   Genes: sta:STHERM_c20430

Genes: spw:SPCG_1785, pcay:FRD00_07775, cai:Caci_4906, sta:STHERM_c20430